1891207.3 (emmamglass/ProbioticsAndWomensHealth): Tryptophan metabolism
Organism: Thaumasiovibrio subtropicus
7 reactions and 12 genes.
The model file names no subsystems; reactions are grouped by the subsystem or pathway that their identifiers have in BiGG, VMH, KEGG or MetaCyc, so a group may be only a fragment of its pathway.
Identifiers like pek:FFJ24_003525 are KEGG genes, often of other species, which seem to stand in for this genome's matching genes.

- Serotonin + Acetyl-CoA => N-Acetylserotonin + CoA + H+ in the cytosol. Acetyl-CoA:aralkylamine N-acetyltransferase (EC 2.3.1.87), encoded by pek:FFJ24_003525.
- Indole-3-acetamide + H2O => Indoleacetate + NH3 in the cytosol. Indole Acetamide Hydrolase (EC 3.5.1.4), encoded by lagg:B0E33_10030 or sulz:C1J03_10845 or mari:ACP86_00740 or vei:Veis_0353 or pdi:BDI_0038.
- 3-Indoleacetonitrile + 2 H2O <=> NH3 + Indoleacetate in the cytosol. 3-Indoleacetonitrile aminohydrolase (EC 3.5.5.1), encoded by mes:Meso_0079.
- NAD + CoA + 2-Oxoadipate <=> Glutaryl-CoA + NADH + CO2 in the cytosol. 2-Oxoadipate Dehydrogenase Complex (EC 1.2.4.2, 1.8.1.4, 2.3.1.61), encoded by vex:VEA_004112.
- o-Aminomuconate + H2O => NH3 + 4-Oxalocrotonate in the cytosol. 2-Aminomuconate Aminohydrolase (EC 3.5.99.5), encoded by xba:C7S18_00565 or sufl:FIL70_14010.
- 2 3-Hydroxyanthranilate + 4 O2 => 2 O2- + Cinnavalininate + 2 H2O2 + 2 H+ in the cytosol. Hydorogen-peroxide:hydrogen-peroxide oxidoreductase (EC 1.11.1.21, 1.11.1.6), encoded by pgb:H744_1c0158.
- Indolepyruvate + H+ <=> Indoleacetaldehyde + CO2 in the cytosol. Indolepyruvate Decarboxylase (EC 4.1.1.43, 4.1.1.74), encoded by cate:C2869_18270.